Reactions with no subsystem in Saccharomyces cerevisiae S288C (part 20 of 121)
Subsystem of modelSCE_PHO (edkerk/pcSecYeastSpecies), a genome-scale metabolic model of Saccharomyces cerevisiae S288C. It holds 21266 reactions and 874 genes.

3766. PI 3,5-P2 phosphatase (1-18:1, 2-16:1), cell envelope
   H2O + 1-phosphatidyl-1D-myo-inositol 3,5-bisphosphate (1-18:1, 2-16:1) => phosphate + 1-phosphatidyl-1D-myo-inositol 3-phosphate (1-18:1, 2-16:1)  (cell envelope)
   Genes: INP52 [YNL106C]

3767. PI 3-P phosphatase (1-18:1, 2-16:1), cell envelope
   H2O + 1-phosphatidyl-1D-myo-inositol 3-phosphate (1-18:1, 2-16:1) => 1-phosphatidyl-1D-myo-inositol (1-18:1, 2-16:1) + phosphate  (cell envelope)
   Genes: INP52 [YNL106C]

3768. phosphatidylinositol 4-kinase (1-18:1, 2-16:1), cell envelope
   ATP + 1-phosphatidyl-1D-myo-inositol (1-18:1, 2-16:1) => H+ + ADP + 1-phosphatidyl-1D-myo-inositol 4-phosphate (1-18:1, 2-16:1)  (cell envelope)
   Genes: LSB6 [YJL100W]

3769. PI 4-P 5-kinase (1-18:1, 2-16:1), cell envelope
   ATP + 1-phosphatidyl-1D-myo-inositol 4-phosphate (1-18:1, 2-16:1) => H+ + ADP + 1-phosphatidyl-1D-myo-inositol 4,5-bisphosphate (1-18:1, 2-16:1)  (cell envelope)
   Genes: MSS4 [YDR208W]

3770. PI 4,5-P2 phosphatase (1-18:1, 2-16:1), cell envelope
   1-phosphatidyl-1D-myo-inositol 4,5-bisphosphate (1-18:1, 2-16:1) + H2O => 1-phosphatidyl-1D-myo-inositol 4-phosphate (1-18:1, 2-16:1) + phosphate  (cell envelope)
   Genes: INP51 [YIL002C]

3771. PI 4-P phosphatase (1-18:1, 2-16:1), cell envelope
   1-phosphatidyl-1D-myo-inositol 4-phosphate (1-18:1, 2-16:1) + H2O => 1-phosphatidyl-1D-myo-inositol (1-18:1, 2-16:1) + phosphate  (cell envelope)
   Genes: INP52 [YNL106C]

3772. phosphatidylinositol 4-kinase (1-18:1, 2-16:1), cell envelope
   ATP + 1-phosphatidyl-1D-myo-inositol (1-18:1, 2-16:1) => H+ + ADP + 1-phosphatidyl-1D-myo-inositol 4-phosphate (1-18:1, 2-16:1)  (cell envelope)
   Genes: STT4 [YLR305C]

3773. PI 4-P phosphatase (1-18:1, 2-16:1), cell envelope
   1-phosphatidyl-1D-myo-inositol 4-phosphate (1-18:1, 2-16:1) + H2O => 1-phosphatidyl-1D-myo-inositol (1-18:1, 2-16:1) + phosphate  (cell envelope)
   Genes: INP53 [YOR109W]

3774. PI phospholipase B (1-18:1, 2-16:1), cell envelope
   1-phosphatidyl-1D-myo-inositol (1-18:1, 2-16:1) + H2O => H+ + palmitoleate + 1-acylglycerophosphoinositol (18:1)  (cell envelope)
   Genes: PLB3 [YOL011W]

3775. LPI phospholipase B (18:1), cell envelope
   H2O + 1-acylglycerophosphoinositol (18:1) => H+ + oleate + 1-(sn-glycero-3-phospho)-1D-myo-inositol  (cell envelope)
   Genes: PLB3 [YOL011W]

3776. PI 4,5-P2 phosphatase (1-18:1, 2-16:1), cell envelope
   1-phosphatidyl-1D-myo-inositol 4,5-bisphosphate (1-18:1, 2-16:1) + H2O => 1-phosphatidyl-1D-myo-inositol 4-phosphate (1-18:1, 2-16:1) + phosphate  (cell envelope)
   Genes: INP52 [YNL106C]

3777. PI 4,5-P2 phosphatase (1-18:1, 2-16:1), cell envelope
   1-phosphatidyl-1D-myo-inositol 4,5-bisphosphate (1-18:1, 2-16:1) + H2O => 1-phosphatidyl-1D-myo-inositol 4-phosphate (1-18:1, 2-16:1) + phosphate  (cell envelope)
   Genes: INP53 [YOR109W]

3778. PI 3-P phosphatase (1-18:1, 2-16:1), cell envelope
   H2O + 1-phosphatidyl-1D-myo-inositol 3-phosphate (1-18:1, 2-16:1) => 1-phosphatidyl-1D-myo-inositol (1-18:1, 2-16:1) + phosphate  (cell envelope)
   Genes: INP53 [YOR109W]

3779. PI 3,5-P2 phosphatase (1-18:1, 2-16:1), cell envelope
   H2O + 1-phosphatidyl-1D-myo-inositol 3,5-bisphosphate (1-18:1, 2-16:1) => phosphate + 1-phosphatidyl-1D-myo-inositol 3-phosphate (1-18:1, 2-16:1)  (cell envelope)
   Genes: INP53 [YOR109W]

3780. PI 3,5-P2 phosphatase (1-16:0, 2-18:1), cell envelope
   H2O + 1-phosphatidyl-1D-myo-inositol 3,5-bisphosphate (1-16:0, 2-18:1) => phosphate + 1-phosphatidyl-1D-myo-inositol 3-phosphate (1-16:0, 2-18:1)  (cell envelope)
   Genes: INP52 [YNL106C]

3781. PI 3-P phosphatase (1-16:0, 2-18:1), cell envelope
   H2O + 1-phosphatidyl-1D-myo-inositol 3-phosphate (1-16:0, 2-18:1) => 1-phosphatidyl-1D-myo-inositol (1-16:0, 2-18:1) + phosphate  (cell envelope)
   Genes: INP52 [YNL106C]

3782. phosphatidylinositol 4-kinase (1-16:0, 2-18:1), cell envelope
   ATP + 1-phosphatidyl-1D-myo-inositol (1-16:0, 2-18:1) => H+ + ADP + 1-phosphatidyl-1D-myo-inositol 4-phosphate (1-16:0, 2-18:1)  (cell envelope)
   Genes: LSB6 [YJL100W]

3783. PI 4-P 5-kinase (1-16:0, 2-18:1), cell envelope
   ATP + 1-phosphatidyl-1D-myo-inositol 4-phosphate (1-16:0, 2-18:1) => H+ + ADP + 1-phosphatidyl-1D-myo-inositol 4,5-bisphosphate (1-16:0, 2-18:1)  (cell envelope)
   Genes: MSS4 [YDR208W]

3784. PI 4,5-P2 phosphatase (1-16:0, 2-18:1), cell envelope
   1-phosphatidyl-1D-myo-inositol 4,5-bisphosphate (1-16:0, 2-18:1) + H2O => 1-phosphatidyl-1D-myo-inositol 4-phosphate (1-16:0, 2-18:1) + phosphate  (cell envelope)
   Genes: INP51 [YIL002C]

3785. PI 4-P phosphatase (1-16:0, 2-18:1), cell envelope
   1-phosphatidyl-1D-myo-inositol 4-phosphate (1-16:0, 2-18:1) + H2O => 1-phosphatidyl-1D-myo-inositol (1-16:0, 2-18:1) + phosphate  (cell envelope)
   Genes: INP52 [YNL106C]

3786. phosphatidylinositol 4-kinase (1-16:0, 2-18:1), cell envelope
   ATP + 1-phosphatidyl-1D-myo-inositol (1-16:0, 2-18:1) => H+ + ADP + 1-phosphatidyl-1D-myo-inositol 4-phosphate (1-16:0, 2-18:1)  (cell envelope)
   Genes: STT4 [YLR305C]

3787. PI 4-P phosphatase (1-16:0, 2-18:1), cell envelope
   1-phosphatidyl-1D-myo-inositol 4-phosphate (1-16:0, 2-18:1) + H2O => 1-phosphatidyl-1D-myo-inositol (1-16:0, 2-18:1) + phosphate  (cell envelope)
   Genes: INP53 [YOR109W]

3788. PI phospholipase B (1-16:0, 2-18:1), cell envelope
   1-phosphatidyl-1D-myo-inositol (1-16:0, 2-18:1) + H2O => H+ + oleate + 1-acylglycerophosphoinositol (16:0)  (cell envelope)
   Genes: PLB3 [YOL011W]

3789. PI 4,5-P2 phosphatase (1-16:0, 2-18:1), cell envelope
   1-phosphatidyl-1D-myo-inositol 4,5-bisphosphate (1-16:0, 2-18:1) + H2O => 1-phosphatidyl-1D-myo-inositol 4-phosphate (1-16:0, 2-18:1) + phosphate  (cell envelope)
   Genes: INP52 [YNL106C]

3790. PI 4,5-P2 phosphatase (1-16:0, 2-18:1), cell envelope
   1-phosphatidyl-1D-myo-inositol 4,5-bisphosphate (1-16:0, 2-18:1) + H2O => 1-phosphatidyl-1D-myo-inositol 4-phosphate (1-16:0, 2-18:1) + phosphate  (cell envelope)
   Genes: INP53 [YOR109W]

3791. PI 3-P phosphatase (1-16:0, 2-18:1), cell envelope
   H2O + 1-phosphatidyl-1D-myo-inositol 3-phosphate (1-16:0, 2-18:1) => 1-phosphatidyl-1D-myo-inositol (1-16:0, 2-18:1) + phosphate  (cell envelope)
   Genes: INP53 [YOR109W]

3792. PI 3,5-P2 phosphatase (1-16:0, 2-18:1), cell envelope
   H2O + 1-phosphatidyl-1D-myo-inositol 3,5-bisphosphate (1-16:0, 2-18:1) => phosphate + 1-phosphatidyl-1D-myo-inositol 3-phosphate (1-16:0, 2-18:1)  (cell envelope)
   Genes: INP53 [YOR109W]

3793. PI 3,5-P2 phosphatase (1-16:1, 2-18:1), cell envelope
   H2O + 1-phosphatidyl-1D-myo-inositol 3,5-bisphosphate (1-16:1, 2-18:1) => phosphate + 1-phosphatidyl-1D-myo-inositol 3-phosphate (1-16:1, 2-18:1)  (cell envelope)
   Genes: INP52 [YNL106C]

3794. PI 3-P phosphatase (1-16:1, 2-18:1), cell envelope
   H2O + 1-phosphatidyl-1D-myo-inositol 3-phosphate (1-16:1, 2-18:1) => 1-phosphatidyl-1D-myo-inositol (1-16:1, 2-18:1) + phosphate  (cell envelope)
   Genes: INP52 [YNL106C]

3795. phosphatidylinositol 4-kinase (1-16:1, 2-18:1), cell envelope
   ATP + 1-phosphatidyl-1D-myo-inositol (1-16:1, 2-18:1) => H+ + ADP + 1-phosphatidyl-1D-myo-inositol 4-phosphate (1-16:1, 2-18:1)  (cell envelope)
   Genes: LSB6 [YJL100W]

3796. PI 4-P 5-kinase (1-16:1, 2-18:1), cell envelope
   ATP + 1-phosphatidyl-1D-myo-inositol 4-phosphate (1-16:1, 2-18:1) => H+ + ADP + 1-phosphatidyl-1D-myo-inositol 4,5-bisphosphate (1-16:1, 2-18:1)  (cell envelope)
   Genes: MSS4 [YDR208W]

3797. PI 4,5-P2 phosphatase (1-16:1, 2-18:1), cell envelope
   1-phosphatidyl-1D-myo-inositol 4,5-bisphosphate (1-16:1, 2-18:1) + H2O => 1-phosphatidyl-1D-myo-inositol 4-phosphate (1-16:1, 2-18:1) + phosphate  (cell envelope)
   Genes: INP51 [YIL002C]

3798. PI 4-P phosphatase (1-16:1, 2-18:1), cell envelope
   1-phosphatidyl-1D-myo-inositol 4-phosphate (1-16:1, 2-18:1) + H2O => 1-phosphatidyl-1D-myo-inositol (1-16:1, 2-18:1) + phosphate  (cell envelope)
   Genes: INP52 [YNL106C]

3799. phosphatidylinositol 4-kinase (1-16:1, 2-18:1), cell envelope
   ATP + 1-phosphatidyl-1D-myo-inositol (1-16:1, 2-18:1) => H+ + ADP + 1-phosphatidyl-1D-myo-inositol 4-phosphate (1-16:1, 2-18:1)  (cell envelope)
   Genes: STT4 [YLR305C]

3800. PI 4-P phosphatase (1-16:1, 2-18:1), cell envelope
   1-phosphatidyl-1D-myo-inositol 4-phosphate (1-16:1, 2-18:1) + H2O => 1-phosphatidyl-1D-myo-inositol (1-16:1, 2-18:1) + phosphate  (cell envelope)
   Genes: INP53 [YOR109W]

3801. PI phospholipase B (1-16:1, 2-18:1), cell envelope
   1-phosphatidyl-1D-myo-inositol (1-16:1, 2-18:1) + H2O => H+ + oleate + 1-acylglycerophosphoinositol (16:1)  (cell envelope)
   Genes: PLB3 [YOL011W]

3802. PI 4,5-P2 phosphatase (1-16:1, 2-18:1), cell envelope
   1-phosphatidyl-1D-myo-inositol 4,5-bisphosphate (1-16:1, 2-18:1) + H2O => 1-phosphatidyl-1D-myo-inositol 4-phosphate (1-16:1, 2-18:1) + phosphate  (cell envelope)
   Genes: INP52 [YNL106C]

3803. PI 4,5-P2 phosphatase (1-16:1, 2-18:1), cell envelope
   1-phosphatidyl-1D-myo-inositol 4,5-bisphosphate (1-16:1, 2-18:1) + H2O => 1-phosphatidyl-1D-myo-inositol 4-phosphate (1-16:1, 2-18:1) + phosphate  (cell envelope)
   Genes: INP53 [YOR109W]

3804. PI 3-P phosphatase (1-16:1, 2-18:1), cell envelope
   H2O + 1-phosphatidyl-1D-myo-inositol 3-phosphate (1-16:1, 2-18:1) => 1-phosphatidyl-1D-myo-inositol (1-16:1, 2-18:1) + phosphate  (cell envelope)
   Genes: INP53 [YOR109W]

3805. PI 3,5-P2 phosphatase (1-16:1, 2-18:1), cell envelope
   H2O + 1-phosphatidyl-1D-myo-inositol 3,5-bisphosphate (1-16:1, 2-18:1) => phosphate + 1-phosphatidyl-1D-myo-inositol 3-phosphate (1-16:1, 2-18:1)  (cell envelope)
   Genes: INP53 [YOR109W]

3806. PI 3,5-P2 phosphatase (1-18:0, 2-18:1), cell envelope
   H2O + 1-phosphatidyl-1D-myo-inositol 3,5-bisphosphate (1-18:0, 2-18:1) => phosphate + 1-phosphatidyl-1D-myo-inositol 3-phosphate (1-18:0, 2-18:1)  (cell envelope)
   Genes: INP52 [YNL106C]

3807. PI 3-P phosphatase (1-18:0, 2-18:1), cell envelope
   H2O + 1-phosphatidyl-1D-myo-inositol 3-phosphate (1-18:0, 2-18:1) => 1-phosphatidyl-1D-myo-inositol (1-18:0, 2-18:1) + phosphate  (cell envelope)
   Genes: INP52 [YNL106C]

3808. phosphatidylinositol 4-kinase (1-18:0, 2-18:1), cell envelope
   ATP + 1-phosphatidyl-1D-myo-inositol (1-18:0, 2-18:1) => H+ + ADP + 1-phosphatidyl-1D-myo-inositol 4-phosphate (1-18:0, 2-18:1)  (cell envelope)
   Genes: LSB6 [YJL100W]

3809. PI 4-P 5-kinase (1-18:0, 2-18:1), cell envelope
   ATP + 1-phosphatidyl-1D-myo-inositol 4-phosphate (1-18:0, 2-18:1) => H+ + ADP + 1-phosphatidyl-1D-myo-inositol 4,5-bisphosphate (1-18:0, 2-18:1)  (cell envelope)
   Genes: MSS4 [YDR208W]

3810. PI 4,5-P2 phosphatase (1-18:0, 2-18:1), cell envelope
   1-phosphatidyl-1D-myo-inositol 4,5-bisphosphate (1-18:0, 2-18:1) + H2O => 1-phosphatidyl-1D-myo-inositol 4-phosphate (1-18:0, 2-18:1) + phosphate  (cell envelope)
   Genes: INP51 [YIL002C]

3811. PI 4-P phosphatase (1-18:0, 2-18:1), cell envelope
   1-phosphatidyl-1D-myo-inositol 4-phosphate (1-18:0, 2-18:1) + H2O => 1-phosphatidyl-1D-myo-inositol (1-18:0, 2-18:1) + phosphate  (cell envelope)
   Genes: INP52 [YNL106C]

3812. phosphatidylinositol 4-kinase (1-18:0, 2-18:1), cell envelope
   ATP + 1-phosphatidyl-1D-myo-inositol (1-18:0, 2-18:1) => H+ + ADP + 1-phosphatidyl-1D-myo-inositol 4-phosphate (1-18:0, 2-18:1)  (cell envelope)
   Genes: STT4 [YLR305C]

3813. PI 4-P phosphatase (1-18:0, 2-18:1), cell envelope
   1-phosphatidyl-1D-myo-inositol 4-phosphate (1-18:0, 2-18:1) + H2O => 1-phosphatidyl-1D-myo-inositol (1-18:0, 2-18:1) + phosphate  (cell envelope)
   Genes: INP53 [YOR109W]

3814. PI phospholipase B (1-18:0, 2-18:1), cell envelope
   1-phosphatidyl-1D-myo-inositol (1-18:0, 2-18:1) + H2O => H+ + oleate + 1-acylglycerophosphoinositol (18:0)  (cell envelope)
   Genes: PLB3 [YOL011W]

3815. PI 4,5-P2 phosphatase (1-18:0, 2-18:1), cell envelope
   1-phosphatidyl-1D-myo-inositol 4,5-bisphosphate (1-18:0, 2-18:1) + H2O => 1-phosphatidyl-1D-myo-inositol 4-phosphate (1-18:0, 2-18:1) + phosphate  (cell envelope)
   Genes: INP52 [YNL106C]

3816. PI 4,5-P2 phosphatase (1-18:0, 2-18:1), cell envelope
   1-phosphatidyl-1D-myo-inositol 4,5-bisphosphate (1-18:0, 2-18:1) + H2O => 1-phosphatidyl-1D-myo-inositol 4-phosphate (1-18:0, 2-18:1) + phosphate  (cell envelope)
   Genes: INP53 [YOR109W]

3817. PI 3-P phosphatase (1-18:0, 2-18:1), cell envelope
   H2O + 1-phosphatidyl-1D-myo-inositol 3-phosphate (1-18:0, 2-18:1) => 1-phosphatidyl-1D-myo-inositol (1-18:0, 2-18:1) + phosphate  (cell envelope)
   Genes: INP53 [YOR109W]

3818. PI 3,5-P2 phosphatase (1-18:0, 2-18:1), cell envelope
   H2O + 1-phosphatidyl-1D-myo-inositol 3,5-bisphosphate (1-18:0, 2-18:1) => phosphate + 1-phosphatidyl-1D-myo-inositol 3-phosphate (1-18:0, 2-18:1)  (cell envelope)
   Genes: INP53 [YOR109W]

3819. PI 3,5-P2 phosphatase (1-18:1, 2-18:1), cell envelope
   H2O + 1-phosphatidyl-1D-myo-inositol 3,5-bisphosphate (1-18:1, 2-18:1) => phosphate + 1-phosphatidyl-1D-myo-inositol 3-phosphate (1-18:1, 2-18:1)  (cell envelope)
   Genes: INP52 [YNL106C]

3820. PI 3-P phosphatase (1-18:1, 2-18:1), cell envelope
   H2O + 1-phosphatidyl-1D-myo-inositol 3-phosphate (1-18:1, 2-18:1) => 1-phosphatidyl-1D-myo-inositol (1-18:1, 2-18:1) + phosphate  (cell envelope)
   Genes: INP52 [YNL106C]

3821. phosphatidylinositol 4-kinase (1-18:1, 2-18:1), cell envelope
   ATP + 1-phosphatidyl-1D-myo-inositol (1-18:1, 2-18:1) => H+ + ADP + 1-phosphatidyl-1D-myo-inositol 4-phosphate (1-18:1, 2-18:1)  (cell envelope)
   Genes: LSB6 [YJL100W]

3822. PI 4-P 5-kinase (1-18:1, 2-18:1), cell envelope
   ATP + 1-phosphatidyl-1D-myo-inositol 4-phosphate (1-18:1, 2-18:1) => H+ + ADP + 1-phosphatidyl-1D-myo-inositol 4,5-bisphosphate (1-18:1, 2-18:1)  (cell envelope)
   Genes: MSS4 [YDR208W]

3823. PI 4,5-P2 phosphatase (1-18:1, 2-18:1), cell envelope
   1-phosphatidyl-1D-myo-inositol 4,5-bisphosphate (1-18:1, 2-18:1) + H2O => 1-phosphatidyl-1D-myo-inositol 4-phosphate (1-18:1, 2-18:1) + phosphate  (cell envelope)
   Genes: INP51 [YIL002C]

3824. PI 4-P phosphatase (1-18:1, 2-18:1), cell envelope
   1-phosphatidyl-1D-myo-inositol 4-phosphate (1-18:1, 2-18:1) + H2O => 1-phosphatidyl-1D-myo-inositol (1-18:1, 2-18:1) + phosphate  (cell envelope)
   Genes: INP52 [YNL106C]

3825. phosphatidylinositol 4-kinase (1-18:1, 2-18:1), cell envelope
   ATP + 1-phosphatidyl-1D-myo-inositol (1-18:1, 2-18:1) => H+ + ADP + 1-phosphatidyl-1D-myo-inositol 4-phosphate (1-18:1, 2-18:1)  (cell envelope)
   Genes: STT4 [YLR305C]

3826. PI 4-P phosphatase (1-18:1, 2-18:1), cell envelope
   1-phosphatidyl-1D-myo-inositol 4-phosphate (1-18:1, 2-18:1) + H2O => 1-phosphatidyl-1D-myo-inositol (1-18:1, 2-18:1) + phosphate  (cell envelope)
   Genes: INP53 [YOR109W]

3827. PI phospholipase B (1-18:1, 2-18:1), cell envelope
   1-phosphatidyl-1D-myo-inositol (1-18:1, 2-18:1) + H2O => H+ + oleate + 1-acylglycerophosphoinositol (18:1)  (cell envelope)
   Genes: PLB3 [YOL011W]

3828. PI 4,5-P2 phosphatase (1-18:1, 2-18:1), cell envelope
   1-phosphatidyl-1D-myo-inositol 4,5-bisphosphate (1-18:1, 2-18:1) + H2O => 1-phosphatidyl-1D-myo-inositol 4-phosphate (1-18:1, 2-18:1) + phosphate  (cell envelope)
   Genes: INP52 [YNL106C]

3829. PI 4,5-P2 phosphatase (1-18:1, 2-18:1), cell envelope
   1-phosphatidyl-1D-myo-inositol 4,5-bisphosphate (1-18:1, 2-18:1) + H2O => 1-phosphatidyl-1D-myo-inositol 4-phosphate (1-18:1, 2-18:1) + phosphate  (cell envelope)
   Genes: INP53 [YOR109W]

3830. PI 3-P phosphatase (1-18:1, 2-18:1), cell envelope
   H2O + 1-phosphatidyl-1D-myo-inositol 3-phosphate (1-18:1, 2-18:1) => 1-phosphatidyl-1D-myo-inositol (1-18:1, 2-18:1) + phosphate  (cell envelope)
   Genes: INP53 [YOR109W]

3831. PI 3,5-P2 phosphatase (1-18:1, 2-18:1), cell envelope
   H2O + 1-phosphatidyl-1D-myo-inositol 3,5-bisphosphate (1-18:1, 2-18:1) => phosphate + 1-phosphatidyl-1D-myo-inositol 3-phosphate (1-18:1, 2-18:1)  (cell envelope)
   Genes: INP53 [YOR109W]

3832. PI 3,5-P2 phosphatase (1-16:0, 2-16:1), cytoplasm
   H2O + 1-phosphatidyl-1D-myo-inositol 3,5-bisphosphate (1-16:0, 2-16:1) => phosphate + 1-phosphatidyl-1D-myo-inositol 3-phosphate (1-16:0, 2-16:1)  (cytoplasm)
   Genes: INP52 [YNL106C]

3833. PI 3-P phosphatase (1-16:0, 2-16:1), cytoplasm
   H2O + 1-phosphatidyl-1D-myo-inositol 3-phosphate (1-16:0, 2-16:1) => phosphate + 1-phosphatidyl-1D-myo-inositol (1-16:0, 2-16:1)  (cytoplasm)
   Genes: YMR1 [YJR110W]

3834. 1-phosphatidyl-1D-myo-inositol (1-16:0, 2-16:1) [cytoplasm] SLIME rxn
   1-phosphatidyl-1D-myo-inositol (1-16:0, 2-16:1) => 0.809028 1-phosphatidyl-1D-myo-inositol backbone + 0.256429 C16:0 chain + 0.254413 C16:1 chain  (cytoplasm)

3835. lipid backbone pseudoreaction
   0.0265829 ergosterol + 0.0069103 1-phosphatidyl-1D-myo-inositol backbone + 0.0068058 ergosterol ester backbone + 0.0014801 fatty acid backbone + 0.0059508 phosphatidyl-L-serine backbone + 0.025783 phosphatidylcholine backbone + 0.0069293 phosphatidylethanolamine backbone + 0.0068571 triglyceride backbone => lipid backbone  (cytoplasm)

3836. lipid pseudoreaction - merge
   lipid backbone + lipid chain => lipid  (cytoplasm)

3837. lipid chain pseudoreaction
   0.00226632 C18:0 chain + 0.00808584 C16:0 chain + 0.0237302 C16:1 chain + 0.00870664 C18:1 chain => lipid chain  (cytoplasm)

3838. PI 3-P phosphatase (1-16:0, 2-16:1), cytoplasm
   H2O + 1-phosphatidyl-1D-myo-inositol 3-phosphate (1-16:0, 2-16:1) => phosphate + 1-phosphatidyl-1D-myo-inositol (1-16:0, 2-16:1)  (cytoplasm)
   Genes: INP52 [YNL106C]

3839. PI 3-P phosphatase (1-16:0, 2-16:1), cytoplasm
   H2O + 1-phosphatidyl-1D-myo-inositol 3-phosphate (1-16:0, 2-16:1) => phosphate + 1-phosphatidyl-1D-myo-inositol (1-16:0, 2-16:1)  (cytoplasm)
   Genes: INP53 [YOR109W]

3840. PI 3,5-P2 phosphatase (1-16:0, 2-16:1), cytoplasm
   H2O + 1-phosphatidyl-1D-myo-inositol 3,5-bisphosphate (1-16:0, 2-16:1) => phosphate + 1-phosphatidyl-1D-myo-inositol 3-phosphate (1-16:0, 2-16:1)  (cytoplasm)
   Genes: INP53 [YOR109W]

3841. PI 3,5-P2 phosphatase (1-16:1, 2-16:1), cytoplasm
   H2O + 1-phosphatidyl-1D-myo-inositol 3,5-bisphosphate (1-16:1, 2-16:1) => phosphate + 1-phosphatidyl-1D-myo-inositol 3-phosphate (1-16:1, 2-16:1)  (cytoplasm)
   Genes: INP52 [YNL106C]

3842. PI 3-P phosphatase (1-16:1, 2-16:1), cytoplasm
   H2O + 1-phosphatidyl-1D-myo-inositol 3-phosphate (1-16:1, 2-16:1) => phosphate + 1-phosphatidyl-1D-myo-inositol (1-16:1, 2-16:1)  (cytoplasm)
   Genes: YMR1 [YJR110W]

3843. 1-phosphatidyl-1D-myo-inositol (1-16:1, 2-16:1) [cytoplasm] SLIME rxn
   1-phosphatidyl-1D-myo-inositol (1-16:1, 2-16:1) => 0.807012 1-phosphatidyl-1D-myo-inositol backbone + 0.508826 C16:1 chain  (cytoplasm)

3844. PI 3-P phosphatase (1-16:1, 2-16:1), cytoplasm
   H2O + 1-phosphatidyl-1D-myo-inositol 3-phosphate (1-16:1, 2-16:1) => phosphate + 1-phosphatidyl-1D-myo-inositol (1-16:1, 2-16:1)  (cytoplasm)
   Genes: INP52 [YNL106C]

3845. PI 3-P phosphatase (1-16:1, 2-16:1), cytoplasm
   H2O + 1-phosphatidyl-1D-myo-inositol 3-phosphate (1-16:1, 2-16:1) => phosphate + 1-phosphatidyl-1D-myo-inositol (1-16:1, 2-16:1)  (cytoplasm)
   Genes: INP53 [YOR109W]

3846. PI 3,5-P2 phosphatase (1-16:1, 2-16:1), cytoplasm
   H2O + 1-phosphatidyl-1D-myo-inositol 3,5-bisphosphate (1-16:1, 2-16:1) => phosphate + 1-phosphatidyl-1D-myo-inositol 3-phosphate (1-16:1, 2-16:1)  (cytoplasm)
   Genes: INP53 [YOR109W]

3847. PI 3,5-P2 phosphatase (1-18:0, 2-16:1), cytoplasm
   H2O + 1-phosphatidyl-1D-myo-inositol 3,5-bisphosphate (1-18:0, 2-16:1) => phosphate + 1-phosphatidyl-1D-myo-inositol 3-phosphate (1-18:0, 2-16:1)  (cytoplasm)
   Genes: INP52 [YNL106C]

3848. PI 3-P phosphatase (1-18:0, 2-16:1), cytoplasm
   H2O + 1-phosphatidyl-1D-myo-inositol 3-phosphate (1-18:0, 2-16:1) => phosphate + 1-phosphatidyl-1D-myo-inositol (1-18:0, 2-16:1)  (cytoplasm)
   Genes: YMR1 [YJR110W]

3849. 1-phosphatidyl-1D-myo-inositol (1-18:0, 2-16:1) [cytoplasm] SLIME rxn
   1-phosphatidyl-1D-myo-inositol (1-18:0, 2-16:1) => 0.284483 C18:0 chain + 0.837082 1-phosphatidyl-1D-myo-inositol backbone + 0.254413 C16:1 chain  (cytoplasm)

3850. PI 3-P phosphatase (1-18:0, 2-16:1), cytoplasm
   H2O + 1-phosphatidyl-1D-myo-inositol 3-phosphate (1-18:0, 2-16:1) => phosphate + 1-phosphatidyl-1D-myo-inositol (1-18:0, 2-16:1)  (cytoplasm)
   Genes: INP52 [YNL106C]

3851. PI 3-P phosphatase (1-18:0, 2-16:1), cytoplasm
   H2O + 1-phosphatidyl-1D-myo-inositol 3-phosphate (1-18:0, 2-16:1) => phosphate + 1-phosphatidyl-1D-myo-inositol (1-18:0, 2-16:1)  (cytoplasm)
   Genes: INP53 [YOR109W]

3852. PI 3,5-P2 phosphatase (1-18:0, 2-16:1), cytoplasm
   H2O + 1-phosphatidyl-1D-myo-inositol 3,5-bisphosphate (1-18:0, 2-16:1) => phosphate + 1-phosphatidyl-1D-myo-inositol 3-phosphate (1-18:0, 2-16:1)  (cytoplasm)
   Genes: INP53 [YOR109W]

3853. PI 3,5-P2 phosphatase (1-18:1, 2-16:1), cytoplasm
   H2O + 1-phosphatidyl-1D-myo-inositol 3,5-bisphosphate (1-18:1, 2-16:1) => phosphate + 1-phosphatidyl-1D-myo-inositol 3-phosphate (1-18:1, 2-16:1)  (cytoplasm)
   Genes: INP52 [YNL106C]

3854. PI 3-P phosphatase (1-18:1, 2-16:1), cytoplasm
   H2O + 1-phosphatidyl-1D-myo-inositol 3-phosphate (1-18:1, 2-16:1) => phosphate + 1-phosphatidyl-1D-myo-inositol (1-18:1, 2-16:1)  (cytoplasm)
   Genes: YMR1 [YJR110W]

3855. 1-phosphatidyl-1D-myo-inositol (1-18:1, 2-16:1) [cytoplasm] SLIME rxn
   1-phosphatidyl-1D-myo-inositol (1-18:1, 2-16:1) => 0.835066 1-phosphatidyl-1D-myo-inositol backbone + 0.254413 C16:1 chain + 0.282467 C18:1 chain  (cytoplasm)

3856. PI 3-P phosphatase (1-18:1, 2-16:1), cytoplasm
   H2O + 1-phosphatidyl-1D-myo-inositol 3-phosphate (1-18:1, 2-16:1) => phosphate + 1-phosphatidyl-1D-myo-inositol (1-18:1, 2-16:1)  (cytoplasm)
   Genes: INP52 [YNL106C]

3857. PI 3-P phosphatase (1-18:1, 2-16:1), cytoplasm
   H2O + 1-phosphatidyl-1D-myo-inositol 3-phosphate (1-18:1, 2-16:1) => phosphate + 1-phosphatidyl-1D-myo-inositol (1-18:1, 2-16:1)  (cytoplasm)
   Genes: INP53 [YOR109W]

3858. PI 3,5-P2 phosphatase (1-18:1, 2-16:1), cytoplasm
   H2O + 1-phosphatidyl-1D-myo-inositol 3,5-bisphosphate (1-18:1, 2-16:1) => phosphate + 1-phosphatidyl-1D-myo-inositol 3-phosphate (1-18:1, 2-16:1)  (cytoplasm)
   Genes: INP53 [YOR109W]

3859. PI 3,5-P2 phosphatase (1-16:0, 2-18:1), cytoplasm
   H2O + 1-phosphatidyl-1D-myo-inositol 3,5-bisphosphate (1-16:0, 2-18:1) => phosphate + 1-phosphatidyl-1D-myo-inositol 3-phosphate (1-16:0, 2-18:1)  (cytoplasm)
   Genes: INP52 [YNL106C]

3860. PI 3-P phosphatase (1-16:0, 2-18:1), cytoplasm
   H2O + 1-phosphatidyl-1D-myo-inositol 3-phosphate (1-16:0, 2-18:1) => phosphate + 1-phosphatidyl-1D-myo-inositol (1-16:0, 2-18:1)  (cytoplasm)
   Genes: YMR1 [YJR110W]

3861. 1-phosphatidyl-1D-myo-inositol (1-16:0, 2-18:1) [cytoplasm] SLIME rxn
   1-phosphatidyl-1D-myo-inositol (1-16:0, 2-18:1) => 0.837082 1-phosphatidyl-1D-myo-inositol backbone + 0.256429 C16:0 chain + 0.282467 C18:1 chain  (cytoplasm)

3862. PI 3-P phosphatase (1-16:0, 2-18:1), cytoplasm
   H2O + 1-phosphatidyl-1D-myo-inositol 3-phosphate (1-16:0, 2-18:1) => phosphate + 1-phosphatidyl-1D-myo-inositol (1-16:0, 2-18:1)  (cytoplasm)
   Genes: INP52 [YNL106C]

3863. PI 3-P phosphatase (1-16:0, 2-18:1), cytoplasm
   H2O + 1-phosphatidyl-1D-myo-inositol 3-phosphate (1-16:0, 2-18:1) => phosphate + 1-phosphatidyl-1D-myo-inositol (1-16:0, 2-18:1)  (cytoplasm)
   Genes: INP53 [YOR109W]

3864. PI 3,5-P2 phosphatase (1-16:0, 2-18:1), cytoplasm
   H2O + 1-phosphatidyl-1D-myo-inositol 3,5-bisphosphate (1-16:0, 2-18:1) => phosphate + 1-phosphatidyl-1D-myo-inositol 3-phosphate (1-16:0, 2-18:1)  (cytoplasm)
   Genes: INP53 [YOR109W]

3865. PI 3,5-P2 phosphatase (1-16:1, 2-18:1), cytoplasm
   H2O + 1-phosphatidyl-1D-myo-inositol 3,5-bisphosphate (1-16:1, 2-18:1) => phosphate + 1-phosphatidyl-1D-myo-inositol 3-phosphate (1-16:1, 2-18:1)  (cytoplasm)
   Genes: INP52 [YNL106C]

3866. PI 3-P phosphatase (1-16:1, 2-18:1), cytoplasm
   H2O + 1-phosphatidyl-1D-myo-inositol 3-phosphate (1-16:1, 2-18:1) => phosphate + 1-phosphatidyl-1D-myo-inositol (1-16:1, 2-18:1)  (cytoplasm)
   Genes: YMR1 [YJR110W]

3867. 1-phosphatidyl-1D-myo-inositol (1-16:1, 2-18:1) [cytoplasm] SLIME rxn
   1-phosphatidyl-1D-myo-inositol (1-16:1, 2-18:1) => 0.835066 1-phosphatidyl-1D-myo-inositol backbone + 0.254413 C16:1 chain + 0.282467 C18:1 chain  (cytoplasm)

3868. PI 3-P phosphatase (1-16:1, 2-18:1), cytoplasm
   H2O + 1-phosphatidyl-1D-myo-inositol 3-phosphate (1-16:1, 2-18:1) => phosphate + 1-phosphatidyl-1D-myo-inositol (1-16:1, 2-18:1)  (cytoplasm)
   Genes: INP52 [YNL106C]

3869. PI 3-P phosphatase (1-16:1, 2-18:1), cytoplasm
   H2O + 1-phosphatidyl-1D-myo-inositol 3-phosphate (1-16:1, 2-18:1) => phosphate + 1-phosphatidyl-1D-myo-inositol (1-16:1, 2-18:1)  (cytoplasm)
   Genes: INP53 [YOR109W]

3870. PI 3,5-P2 phosphatase (1-16:1, 2-18:1), cytoplasm
   H2O + 1-phosphatidyl-1D-myo-inositol 3,5-bisphosphate (1-16:1, 2-18:1) => phosphate + 1-phosphatidyl-1D-myo-inositol 3-phosphate (1-16:1, 2-18:1)  (cytoplasm)
   Genes: INP53 [YOR109W]

3871. PI 3,5-P2 phosphatase (1-18:0, 2-18:1), cytoplasm
   H2O + 1-phosphatidyl-1D-myo-inositol 3,5-bisphosphate (1-18:0, 2-18:1) => phosphate + 1-phosphatidyl-1D-myo-inositol 3-phosphate (1-18:0, 2-18:1)  (cytoplasm)
   Genes: INP52 [YNL106C]

3872. PI 3-P phosphatase (1-18:0, 2-18:1), cytoplasm
   H2O + 1-phosphatidyl-1D-myo-inositol 3-phosphate (1-18:0, 2-18:1) => phosphate + 1-phosphatidyl-1D-myo-inositol (1-18:0, 2-18:1)  (cytoplasm)
   Genes: YMR1 [YJR110W]

3873. 1-phosphatidyl-1D-myo-inositol (1-18:0, 2-18:1) [cytoplasm] SLIME rxn
   1-phosphatidyl-1D-myo-inositol (1-18:0, 2-18:1) => 0.284483 C18:0 chain + 0.865136 1-phosphatidyl-1D-myo-inositol backbone + 0.282467 C18:1 chain  (cytoplasm)

3874. PI 3-P phosphatase (1-18:0, 2-18:1), cytoplasm
   H2O + 1-phosphatidyl-1D-myo-inositol 3-phosphate (1-18:0, 2-18:1) => phosphate + 1-phosphatidyl-1D-myo-inositol (1-18:0, 2-18:1)  (cytoplasm)
   Genes: INP52 [YNL106C]

3875. PI 3-P phosphatase (1-18:0, 2-18:1), cytoplasm
   H2O + 1-phosphatidyl-1D-myo-inositol 3-phosphate (1-18:0, 2-18:1) => phosphate + 1-phosphatidyl-1D-myo-inositol (1-18:0, 2-18:1)  (cytoplasm)
   Genes: INP53 [YOR109W]

3876. PI 3,5-P2 phosphatase (1-18:0, 2-18:1), cytoplasm
   H2O + 1-phosphatidyl-1D-myo-inositol 3,5-bisphosphate (1-18:0, 2-18:1) => phosphate + 1-phosphatidyl-1D-myo-inositol 3-phosphate (1-18:0, 2-18:1)  (cytoplasm)
   Genes: INP53 [YOR109W]

3877. PI 3,5-P2 phosphatase (1-18:1, 2-18:1), cytoplasm
   H2O + 1-phosphatidyl-1D-myo-inositol 3,5-bisphosphate (1-18:1, 2-18:1) => phosphate + 1-phosphatidyl-1D-myo-inositol 3-phosphate (1-18:1, 2-18:1)  (cytoplasm)
   Genes: INP52 [YNL106C]

3878. PI 3-P phosphatase (1-18:1, 2-18:1), cytoplasm
   H2O + 1-phosphatidyl-1D-myo-inositol 3-phosphate (1-18:1, 2-18:1) => phosphate + 1-phosphatidyl-1D-myo-inositol (1-18:1, 2-18:1)  (cytoplasm)
   Genes: YMR1 [YJR110W]

3879. 1-phosphatidyl-1D-myo-inositol (1-18:1, 2-18:1) [cytoplasm] SLIME rxn
   1-phosphatidyl-1D-myo-inositol (1-18:1, 2-18:1) => 0.86312 1-phosphatidyl-1D-myo-inositol backbone + 0.564934 C18:1 chain  (cytoplasm)

3880. PI 3-P phosphatase (1-18:1, 2-18:1), cytoplasm
   H2O + 1-phosphatidyl-1D-myo-inositol 3-phosphate (1-18:1, 2-18:1) => phosphate + 1-phosphatidyl-1D-myo-inositol (1-18:1, 2-18:1)  (cytoplasm)
   Genes: INP52 [YNL106C]

3881. PI 3-P phosphatase (1-18:1, 2-18:1), cytoplasm
   H2O + 1-phosphatidyl-1D-myo-inositol 3-phosphate (1-18:1, 2-18:1) => phosphate + 1-phosphatidyl-1D-myo-inositol (1-18:1, 2-18:1)  (cytoplasm)
   Genes: INP53 [YOR109W]

3882. PI 3,5-P2 phosphatase (1-18:1, 2-18:1), cytoplasm
   H2O + 1-phosphatidyl-1D-myo-inositol 3,5-bisphosphate (1-18:1, 2-18:1) => phosphate + 1-phosphatidyl-1D-myo-inositol 3-phosphate (1-18:1, 2-18:1)  (cytoplasm)
   Genes: INP53 [YOR109W]

3883. PI 4,5-P2 phosphatase (1-16:0, 2-16:1), cytoplasm
   H2O + 1-phosphatidyl-1D-myo-inositol 4,5-bisphosphate (1-16:0, 2-16:1) => phosphate + 1-phosphatidyl-1D-myo-inositol 4-phosphate (1-16:0, 2-16:1)  (cytoplasm)
   Genes: INP51 [YIL002C]

3884. PI 4-P phosphatase (1-16:0, 2-16:1), cytoplasm
   H2O + 1-phosphatidyl-1D-myo-inositol 4-phosphate (1-16:0, 2-16:1) => phosphate + 1-phosphatidyl-1D-myo-inositol (1-16:0, 2-16:1)  (cytoplasm)
   Genes: INP52 [YNL106C]

3885. PI 4-P phosphatase (1-16:0, 2-16:1), cytoplasm
   H2O + 1-phosphatidyl-1D-myo-inositol 4-phosphate (1-16:0, 2-16:1) => phosphate + 1-phosphatidyl-1D-myo-inositol (1-16:0, 2-16:1)  (cytoplasm)
   Genes: INP53 [YOR109W]

3886. PI 4,5-P2 phosphatase (1-16:0, 2-16:1), cytoplasm
   H2O + 1-phosphatidyl-1D-myo-inositol 4,5-bisphosphate (1-16:0, 2-16:1) => phosphate + 1-phosphatidyl-1D-myo-inositol 4-phosphate (1-16:0, 2-16:1)  (cytoplasm)
   Genes: INP52 [YNL106C]

3887. PI 4,5-P2 phosphatase (1-16:0, 2-16:1), cytoplasm
   H2O + 1-phosphatidyl-1D-myo-inositol 4,5-bisphosphate (1-16:0, 2-16:1) => phosphate + 1-phosphatidyl-1D-myo-inositol 4-phosphate (1-16:0, 2-16:1)  (cytoplasm)
   Genes: INP53 [YOR109W]

3888. PI 4,5-P2 phosphatase (1-16:1, 2-16:1), cytoplasm
   H2O + 1-phosphatidyl-1D-myo-inositol 4,5-bisphosphate (1-16:1, 2-16:1) => phosphate + 1-phosphatidyl-1D-myo-inositol 4-phosphate (1-16:1, 2-16:1)  (cytoplasm)
   Genes: INP51 [YIL002C]

3889. PI 4-P phosphatase (1-16:1, 2-16:1), cytoplasm
   H2O + 1-phosphatidyl-1D-myo-inositol 4-phosphate (1-16:1, 2-16:1) => phosphate + 1-phosphatidyl-1D-myo-inositol (1-16:1, 2-16:1)  (cytoplasm)
   Genes: INP52 [YNL106C]

3890. PI 4-P phosphatase (1-16:1, 2-16:1), cytoplasm
   H2O + 1-phosphatidyl-1D-myo-inositol 4-phosphate (1-16:1, 2-16:1) => phosphate + 1-phosphatidyl-1D-myo-inositol (1-16:1, 2-16:1)  (cytoplasm)
   Genes: INP53 [YOR109W]

3891. PI 4,5-P2 phosphatase (1-16:1, 2-16:1), cytoplasm
   H2O + 1-phosphatidyl-1D-myo-inositol 4,5-bisphosphate (1-16:1, 2-16:1) => phosphate + 1-phosphatidyl-1D-myo-inositol 4-phosphate (1-16:1, 2-16:1)  (cytoplasm)
   Genes: INP52 [YNL106C]

3892. PI 4,5-P2 phosphatase (1-16:1, 2-16:1), cytoplasm
   H2O + 1-phosphatidyl-1D-myo-inositol 4,5-bisphosphate (1-16:1, 2-16:1) => phosphate + 1-phosphatidyl-1D-myo-inositol 4-phosphate (1-16:1, 2-16:1)  (cytoplasm)
   Genes: INP53 [YOR109W]

3893. PI 4,5-P2 phosphatase (1-18:0, 2-16:1), cytoplasm
   H2O + 1-phosphatidyl-1D-myo-inositol 4,5-bisphosphate (1-18:0, 2-16:1) => phosphate + 1-phosphatidyl-1D-myo-inositol 4-phosphate (1-18:0, 2-16:1)  (cytoplasm)
   Genes: INP51 [YIL002C]

3894. PI 4-P phosphatase (1-18:0, 2-16:1), cytoplasm
   H2O + 1-phosphatidyl-1D-myo-inositol 4-phosphate (1-18:0, 2-16:1) => phosphate + 1-phosphatidyl-1D-myo-inositol (1-18:0, 2-16:1)  (cytoplasm)
   Genes: INP52 [YNL106C]

3895. PI 4-P phosphatase (1-18:0, 2-16:1), cytoplasm
   H2O + 1-phosphatidyl-1D-myo-inositol 4-phosphate (1-18:0, 2-16:1) => phosphate + 1-phosphatidyl-1D-myo-inositol (1-18:0, 2-16:1)  (cytoplasm)
   Genes: INP53 [YOR109W]

3896. PI 4,5-P2 phosphatase (1-18:0, 2-16:1), cytoplasm
   H2O + 1-phosphatidyl-1D-myo-inositol 4,5-bisphosphate (1-18:0, 2-16:1) => phosphate + 1-phosphatidyl-1D-myo-inositol 4-phosphate (1-18:0, 2-16:1)  (cytoplasm)
   Genes: INP52 [YNL106C]

3897. PI 4,5-P2 phosphatase (1-18:0, 2-16:1), cytoplasm
   H2O + 1-phosphatidyl-1D-myo-inositol 4,5-bisphosphate (1-18:0, 2-16:1) => phosphate + 1-phosphatidyl-1D-myo-inositol 4-phosphate (1-18:0, 2-16:1)  (cytoplasm)
   Genes: INP53 [YOR109W]

3898. PI 4,5-P2 phosphatase (1-18:1, 2-16:1), cytoplasm
   H2O + 1-phosphatidyl-1D-myo-inositol 4,5-bisphosphate (1-18:1, 2-16:1) => phosphate + 1-phosphatidyl-1D-myo-inositol 4-phosphate (1-18:1, 2-16:1)  (cytoplasm)
   Genes: INP51 [YIL002C]

3899. PI 4-P phosphatase (1-18:1, 2-16:1), cytoplasm
   H2O + 1-phosphatidyl-1D-myo-inositol 4-phosphate (1-18:1, 2-16:1) => phosphate + 1-phosphatidyl-1D-myo-inositol (1-18:1, 2-16:1)  (cytoplasm)
   Genes: INP52 [YNL106C]

3900. PI 4-P phosphatase (1-18:1, 2-16:1), cytoplasm
   H2O + 1-phosphatidyl-1D-myo-inositol 4-phosphate (1-18:1, 2-16:1) => phosphate + 1-phosphatidyl-1D-myo-inositol (1-18:1, 2-16:1)  (cytoplasm)
   Genes: INP53 [YOR109W]

3901. PI 4,5-P2 phosphatase (1-18:1, 2-16:1), cytoplasm
   H2O + 1-phosphatidyl-1D-myo-inositol 4,5-bisphosphate (1-18:1, 2-16:1) => phosphate + 1-phosphatidyl-1D-myo-inositol 4-phosphate (1-18:1, 2-16:1)  (cytoplasm)
   Genes: INP52 [YNL106C]

3902. PI 4,5-P2 phosphatase (1-18:1, 2-16:1), cytoplasm
   H2O + 1-phosphatidyl-1D-myo-inositol 4,5-bisphosphate (1-18:1, 2-16:1) => phosphate + 1-phosphatidyl-1D-myo-inositol 4-phosphate (1-18:1, 2-16:1)  (cytoplasm)
   Genes: INP53 [YOR109W]

3903. PI 4,5-P2 phosphatase (1-16:0, 2-18:1), cytoplasm
   H2O + 1-phosphatidyl-1D-myo-inositol 4,5-bisphosphate (1-16:0, 2-18:1) => phosphate + 1-phosphatidyl-1D-myo-inositol 4-phosphate (1-16:0, 2-18:1)  (cytoplasm)
   Genes: INP51 [YIL002C]

3904. PI 4-P phosphatase (1-16:0, 2-18:1), cytoplasm
   H2O + 1-phosphatidyl-1D-myo-inositol 4-phosphate (1-16:0, 2-18:1) => phosphate + 1-phosphatidyl-1D-myo-inositol (1-16:0, 2-18:1)  (cytoplasm)
   Genes: INP52 [YNL106C]

3905. PI 4-P phosphatase (1-16:0, 2-18:1), cytoplasm
   H2O + 1-phosphatidyl-1D-myo-inositol 4-phosphate (1-16:0, 2-18:1) => phosphate + 1-phosphatidyl-1D-myo-inositol (1-16:0, 2-18:1)  (cytoplasm)
   Genes: INP53 [YOR109W]

3906. PI 4,5-P2 phosphatase (1-16:0, 2-18:1), cytoplasm
   H2O + 1-phosphatidyl-1D-myo-inositol 4,5-bisphosphate (1-16:0, 2-18:1) => phosphate + 1-phosphatidyl-1D-myo-inositol 4-phosphate (1-16:0, 2-18:1)  (cytoplasm)
   Genes: INP52 [YNL106C]

3907. PI 4,5-P2 phosphatase (1-16:0, 2-18:1), cytoplasm
   H2O + 1-phosphatidyl-1D-myo-inositol 4,5-bisphosphate (1-16:0, 2-18:1) => phosphate + 1-phosphatidyl-1D-myo-inositol 4-phosphate (1-16:0, 2-18:1)  (cytoplasm)
   Genes: INP53 [YOR109W]

3908. PI 4,5-P2 phosphatase (1-16:1, 2-18:1), cytoplasm
   H2O + 1-phosphatidyl-1D-myo-inositol 4,5-bisphosphate (1-16:1, 2-18:1) => phosphate + 1-phosphatidyl-1D-myo-inositol 4-phosphate (1-16:1, 2-18:1)  (cytoplasm)
   Genes: INP51 [YIL002C]

3909. PI 4-P phosphatase (1-16:1, 2-18:1), cytoplasm
   H2O + 1-phosphatidyl-1D-myo-inositol 4-phosphate (1-16:1, 2-18:1) => phosphate + 1-phosphatidyl-1D-myo-inositol (1-16:1, 2-18:1)  (cytoplasm)
   Genes: INP52 [YNL106C]

3910. PI 4-P phosphatase (1-16:1, 2-18:1), cytoplasm
   H2O + 1-phosphatidyl-1D-myo-inositol 4-phosphate (1-16:1, 2-18:1) => phosphate + 1-phosphatidyl-1D-myo-inositol (1-16:1, 2-18:1)  (cytoplasm)
   Genes: INP53 [YOR109W]

3911. PI 4,5-P2 phosphatase (1-16:1, 2-18:1), cytoplasm
   H2O + 1-phosphatidyl-1D-myo-inositol 4,5-bisphosphate (1-16:1, 2-18:1) => phosphate + 1-phosphatidyl-1D-myo-inositol 4-phosphate (1-16:1, 2-18:1)  (cytoplasm)
   Genes: INP52 [YNL106C]

3912. PI 4,5-P2 phosphatase (1-16:1, 2-18:1), cytoplasm
   H2O + 1-phosphatidyl-1D-myo-inositol 4,5-bisphosphate (1-16:1, 2-18:1) => phosphate + 1-phosphatidyl-1D-myo-inositol 4-phosphate (1-16:1, 2-18:1)  (cytoplasm)
   Genes: INP53 [YOR109W]

3913. PI 4,5-P2 phosphatase (1-18:0, 2-18:1), cytoplasm
   H2O + 1-phosphatidyl-1D-myo-inositol 4,5-bisphosphate (1-18:0, 2-18:1) => phosphate + 1-phosphatidyl-1D-myo-inositol 4-phosphate (1-18:0, 2-18:1)  (cytoplasm)
   Genes: INP51 [YIL002C]

3914. PI 4-P phosphatase (1-18:0, 2-18:1), cytoplasm
   H2O + 1-phosphatidyl-1D-myo-inositol 4-phosphate (1-18:0, 2-18:1) => phosphate + 1-phosphatidyl-1D-myo-inositol (1-18:0, 2-18:1)  (cytoplasm)
   Genes: INP52 [YNL106C]

3915. PI 4-P phosphatase (1-18:0, 2-18:1), cytoplasm
   H2O + 1-phosphatidyl-1D-myo-inositol 4-phosphate (1-18:0, 2-18:1) => phosphate + 1-phosphatidyl-1D-myo-inositol (1-18:0, 2-18:1)  (cytoplasm)
   Genes: INP53 [YOR109W]

3916. PI 4,5-P2 phosphatase (1-18:0, 2-18:1), cytoplasm
   H2O + 1-phosphatidyl-1D-myo-inositol 4,5-bisphosphate (1-18:0, 2-18:1) => phosphate + 1-phosphatidyl-1D-myo-inositol 4-phosphate (1-18:0, 2-18:1)  (cytoplasm)
   Genes: INP52 [YNL106C]

3917. PI 4,5-P2 phosphatase (1-18:0, 2-18:1), cytoplasm
   H2O + 1-phosphatidyl-1D-myo-inositol 4,5-bisphosphate (1-18:0, 2-18:1) => phosphate + 1-phosphatidyl-1D-myo-inositol 4-phosphate (1-18:0, 2-18:1)  (cytoplasm)
   Genes: INP53 [YOR109W]

3918. PI 4,5-P2 phosphatase (1-18:1, 2-18:1), cytoplasm
   H2O + 1-phosphatidyl-1D-myo-inositol 4,5-bisphosphate (1-18:1, 2-18:1) => phosphate + 1-phosphatidyl-1D-myo-inositol 4-phosphate (1-18:1, 2-18:1)  (cytoplasm)
   Genes: INP51 [YIL002C]

3919. PI 4-P phosphatase (1-18:1, 2-18:1), cytoplasm
   H2O + 1-phosphatidyl-1D-myo-inositol 4-phosphate (1-18:1, 2-18:1) => phosphate + 1-phosphatidyl-1D-myo-inositol (1-18:1, 2-18:1)  (cytoplasm)
   Genes: INP52 [YNL106C]

3920. PI 4-P phosphatase (1-18:1, 2-18:1), cytoplasm
   H2O + 1-phosphatidyl-1D-myo-inositol 4-phosphate (1-18:1, 2-18:1) => phosphate + 1-phosphatidyl-1D-myo-inositol (1-18:1, 2-18:1)  (cytoplasm)
   Genes: INP53 [YOR109W]

3921. PI 4,5-P2 phosphatase (1-18:1, 2-18:1), cytoplasm
   H2O + 1-phosphatidyl-1D-myo-inositol 4,5-bisphosphate (1-18:1, 2-18:1) => phosphate + 1-phosphatidyl-1D-myo-inositol 4-phosphate (1-18:1, 2-18:1)  (cytoplasm)
   Genes: INP52 [YNL106C]

3922. PI 4,5-P2 phosphatase (1-18:1, 2-18:1), cytoplasm
   H2O + 1-phosphatidyl-1D-myo-inositol 4,5-bisphosphate (1-18:1, 2-18:1) => phosphate + 1-phosphatidyl-1D-myo-inositol 4-phosphate (1-18:1, 2-18:1)  (cytoplasm)
   Genes: INP53 [YOR109W]

3923. PI 4,5-P2 phosphatase (1-16:0, 2-16:1), ER membrane
   H2O + 1-phosphatidyl-1D-myo-inositol 4,5-bisphosphate (1-16:0, 2-16:1) => phosphate + 1-phosphatidyl-1D-myo-inositol 4-phosphate (1-16:0, 2-16:1)  (endoplasmic reticulum membrane)
   Genes: INP54 [YOL065C]

3924. PI 4-P phosphatase (1-16:0, 2-16:1), ER membrane
   H2O + 1-phosphatidyl-1D-myo-inositol 4-phosphate (1-16:0, 2-16:1) => phosphate + 1-phosphatidyl-1D-myo-inositol (1-16:0, 2-16:1)  (endoplasmic reticulum membrane)
   Genes: SAC1 [YKL212W]

3925. PI 4,5-P2 phosphatase (1-16:1, 2-16:1), ER membrane
   H2O + 1-phosphatidyl-1D-myo-inositol 4,5-bisphosphate (1-16:1, 2-16:1) => phosphate + 1-phosphatidyl-1D-myo-inositol 4-phosphate (1-16:1, 2-16:1)  (endoplasmic reticulum membrane)
   Genes: INP54 [YOL065C]